# De Novo Triacylglycerol Biosynthesis TG(i-20:0/i-24:0/14:0) (SMP0040682, PW041586)

Organism: Homo sapiens
Category: Metabolic

## Description
A triglyceride (TG, triacylglycerol, TAG, or triacylglyceride) is an ester derived from glycerol and three fatty acids. Triglycerides are the main constituents of body fat in humans and other animals, as well as vegetable fat. They are also present in the blood to enable the bidirectional transference of adipose fat and blood glucose from the liver, and are a major component of human skin oils. (Wikipedia) De novo biosynthesis of triglycerides is also known as the phosphatidic acid pathway, and it is mainly associated with the liver and adipose tissue. All membrane-localized enzymes are coloured dark green in the image. First, dihydroxyacetone phosphate (or glycerone phosphate) from glycolysis is used by the cytosolic enzyme glycerol-3-phosphate dehydrogenase [NAD(+)] to synthesize sn-glycerol 3-phosphate. Second, the mitochondrial outer membrane enzyme glycerol-3-phosphate acyltransferase esterifies an acyl-group to the sn-1 position of sn-glycerol 3-phosphate to form 1-acyl-sn-glycerol 3-phosphate (lysophosphatidic acid or LPA). The next three steps are localized to the endoplasmic reticulum membrane. The enzyme 1-acyl-sn-glycerol-3-phosphate acyltransferase converts LPA into phosphatidic acid (1,2-diacyl-sn-glycerol 3-phosphate) by esterifying an acyl-group to the sn-2 position of the glycerol backbone. Next, magnesium-dependent phosphatidate phosphatase catalyzes the conversion of phosphatidic acid into diacylglycerol. Last, the enzyme diacylglycerol O-acyltransferase synthesizes triacylglycerol from diacylglycerol and a fatty acyl-CoA.

## Reactions
1. NADH + Dihydroxyacetone phosphate + Hydrogen Ion => NAD + Glycerol 3-phosphate; enzyme: Glycerol-3-phosphate dehydrogenase [NAD(+)], cytoplasmic (GPD1)
2. Isoeicosanoyl-CoA + Glycerol 3-phosphate => Coenzyme A + LPA(i-20:0/0:0); enzyme: Glycerol-3-phosphate acyltransferase 1, mitochondrial (GPAM)
3. Isotetracosanoyl-CoA + LPA(i-20:0/0:0) => Coenzyme A + PA(i-20:0/i-24:0); enzyme: 1-acyl-sn-glycerol-3-phosphate acyltransferase alpha (AGPAT1)
4. PA(i-20:0/i-24:0) + Water => DG(i-20:0/i-24:0/0:0) + Phosphate; enzyme: Phosphatidate phosphatase LPIN1 (LPIN1)
5. DG(i-20:0/i-24:0/0:0) + Tetradecanoyl-CoA => Coenzyme A + TG(i-20:0/i-24:0/14:0); enzyme: Diacylglycerol O-acyltransferase 1 (DGAT1)

## Linked pathways
Glycolysis via Dihydroxyacetone phosphate

## Proteins
Glycerol-3-phosphate acyltransferase 1, mitochondrial (GPAM, Q9HCL2); Glycerol-3-phosphate dehydrogenase [NAD(+)], cytoplasmic (GPD1, P21695); 1-acyl-sn-glycerol-3-phosphate acyltransferase alpha (AGPAT1, Q99943); Diacylglycerol O-acyltransferase 1 (DGAT1, O75907); Phosphatidate phosphatase LPIN1 (LPIN1, Q14693)

## Metabolites
Coenzyme A; DG(i-20:0/i-24:0/0:0); Dihydroxyacetone phosphate; Glycerol 3-phosphate; Hydrogen Ion; Isoeicosanoyl-CoA; Isotetracosanoyl-CoA; LPA(i-20:0/0:0); NAD; NADH; PA(i-20:0/i-24:0); Phosphate; TG(i-20:0/i-24:0/14:0); Tetradecanoyl-CoA; Water

## References
PMID 18238778, PMID 21873652, PMID 16214399, PMID 8944226, PMID 24549054, PMID 7772607, PMID 14702039, PMID 17974005